Path2Models BMID000000142350: Reactions with no subsystem
Organism: Megamonas hypermegale ART12/1
17 reactions and 23 genes.

- AH2 + fumarate(2-) ⇌ succinate(2-) + an oxidized electron acceptor in the intracellular. succinate:acceptor oxidoreductase (EC 1.3.99.1), encoded by MHY_23040 or MHY_23060. KEGG R00412.
- H(+) + thioredoxin + trioxidosulfanidosulfate(1-) + O-acetyl-L-serine zwitterion ⇌ thioredoxin disulfide + acetate + L-cysteine zwitterion + HSO(3)(-) in the intracellular. O3-acetyl-L-serine:thiosulfate 2-amino-2-carboxyethyltransferase (reducing, L-cysteine-forming) (EC 2.5.1.47, 2.5.1.49, 4.2.99.8), encoded by MHY_18150 or MHY_18160. KEGG R04859.
- citrate ⇌ acetate + oxaloacetate in the intracellular. citrate oxaloacetate-lyase (forming acetate from the pro-S carboxymethyl group of citrate) (EC 4.1.3.6), encoded by MHY_29140. KEGG R00362.
- C15814 ⇌ C15815 in the intracellular. R07462 (EC 2.7.7.73), encoded by MHY_09380. KEGG R07462.
- 2-iminoacetate + C15815 + L-tyrosine zwitterion ⇌ 4-methyl-5-(2-phosphonatooxyethyl)thiazole(2-) in the intracellular. R07465, encoded by MHY_09390. KEGG R07465.
- 4-methyl-5-(2-phosphonatooxyethyl)thiazole(2-) ⇌ C15815 + 1-deoxy-D-xylulose 5-phosphate(2-) + L-tyrosine zwitterion in the intracellular. R07464, encoded by MHY_09390 or MHY_09400 or MHY_21010. KEGG R07464.
- H2O + cystathionine ⇌ homocysteine zwitterion + NH4(+) + pyruvate in the intracellular. Cystathionine L-homocysteine-lyase (deaminating) (EC 4.4.1.8), encoded by MHY_04050. KEGG R01285.
- pyruvate + 2-Hydroxyethyl-ThPP ⇌ H(+) + 2-acetyllactate + Thiamine diphosphate in the intracellular. 2-Acetolactate pyruvate-lyase (carboxylating) (EC 2.2.1.6), encoded by MHY_23720 or MHY_23730. KEGG R03050, R04672.
- CoA + pyruvate + NAD(+) ⇌ NADH(2-) + CO(2) + acetyl-CoA(4-) in the intracellular. pyruvate:NAD+ 2-oxidoreductase (CoA-acetylating) (EC 1.2.1.-, 1.2.1.51, 1.2.4.1, 1.8.1.4, 2.3.1.12), encoded by MHY_14220 or MHY_17780 or MHY_28860. KEGG R00209.
- acetyl-CoA(4-) + Carboxybiotin-carboxyl-carrier protein ⇌ malonyl-CoA(5-) + Holo-[carboxylase] in the intracellular. Acetyl-CoA:carbon-dioxide ligase (ADP-forming) (EC 6.4.1.2), encoded by MHY_06030. KEGG R04386.
- ATP + bicarbonate + Holo-[carboxylase] ⇌ Carboxybiotin-carboxyl-carrier protein + ADP + phosphate in the intracellular. biotin-carboxyl-carrier-protein:carbon-dioxide ligase (ADP-forming) (EC 6.3.4.14), encoded by MHY_06030. KEGG R04385.
- 5,6,7,8-tetrahydrosarcinapterin + acetyl-CoA(4-) ⇌ 5-methyltetrahydrosarcinapterin(4-) + CoA + carbon monoxide(1+) in the intracellular. Tetrahydrosarcinapterin + Acetyl-CoA <=> 5-Methyl-H4SPT + CoA + CO (EC 2.3.1.-), encoded by MHY_25210. KEGG R10219.
- CoA + 2-oxoglutarate + NAD(+) ⇌ NADH(2-) + CO(2) + succinyl-CoA(5-) in the intracellular. 2-Oxoglutarate dehydrogenase complex (EC 1.2.1.52, 1.2.4.2, 1.8.1.4, 2.3.1.61), encoded by MHY_05380 or MHY_05390 or MHY_05400 or MHY_28860. KEGG R08549.
- 2 H(+) + 2-oxoglutarate + Enzyme N6-(lipoyl)lysine ⇌ CO(2) + [Dihydrolipoyllysine-residue succinyltransferase] S-succinyldihydrolipoyllysine in the intracellular. 2-oxoglutarate:[dihydrolipoyllysine-residue succinyltransferase]-lipoyllysine 2-oxidoreductase (decarboxylating, acceptor-succinylating) (EC 1.2.4.2), encoded by MHY_05380 or MHY_05390 or MHY_05400 or MHY_28860. KEGG R01700.
- isocitrate(3-) ⇌ citrate in the intracellular. citrate hydroxymutase (EC 4.2.1.3), encoded by MHY_29120. KEGG R01324.
- (2S)-2-isopropylmalate(2-) ⇌ (2R,3S)-3-isopropylmalate(2-) in the intracellular. 3-isopropylmalate dehydratase (EC 4.2.1.33), encoded by MHY_03060 or MHY_03070. KEGG R10170.
- glycine + L-tyrosine zwitterion + L-aspartate(1-) + L-lysinium(1+) + L-threonine zwitterion + L-isoleucine zwitterion + L-leucine zwitterion + L-valine zwitterion + L-argininium(1+) + L-asparagine zwitterion + glutamate(1-) + L-glutamine zwitterion + L-proline + L-histidine zwitterion + L-alanine zwitterion + L-serine + L-cysteine zwitterion + L-methionine zwitterion + L-phenylalanine + L-tryptophan zwitterion + AMP + GMP(3-) + CMP + UMP(2-) + dAMP + dGMP(2-) + dCMP(2-) + dTMP + glycogen + ATP → ADP + phosphate + biomass in the biomass. BIOMASS_REACTION, no gene assigned.